Thiamine metabolism - Mycobacterium avium subsp. paratuberculosis K-10
KEGG pathway mpa00730
Organism: Mycobacterium avium subsp. paratuberculosis K-10 (Prokaryotes > Bacteria > Actinomycetota > Mycobacterium)
Derived from the reference map by orthology, which does not show that the pathway is active here.
Class: Metabolism > Metabolism of cofactors and vitamins

[Thiamine biosynthesis, prokaryotes, AIR (+ DXP/glycine) => TMP/TPP (module M00895, partly present)]
1) Sulfur-carrier protein => Adenylyl-[sulfur-carrier protein]. Reaction R07459. No gene is listed for this step.
2) Adenylyl-[sulfur-carrier protein] => Thiocarboxy-[sulfur-carrier protein]. [Enzyme]-S-sulfanylcysteine + Adenylyl-[sulfur-carrier protein] + Reduced acceptor <=> AMP + Thiocarboxy-[sulfur-carrier protein] + [Enzyme]-cysteine + Acceptor (R07461, EC 2.8.1.4). Catalysed by tRNA uracil 4-sulfurtransferase: thiI (MAP_1699).
3) New starting compound: Glycine => Iminoglycine. Glycine + Oxygen <=> Iminoglycine + Hydrogen peroxide (R07463, EC 1.4.3.19). Catalysed by glycine oxidase: MAP_3898.
4) 1-Deoxy-D-xylulose 5-phosphate + Iminoglycine + Thiocarboxy-[sulfur-carrier protein] => 2-[(2R,5Z)-2-Carboxy-4-methylthiazol-5(2H)-ylidene]ethyl phosphate. 1-Deoxy-D-xylulose 5-phosphate + Iminoglycine + Thiocarboxy-[sulfur-carrier protein] <=> 2-[(2R,5Z)-2-Carboxy-4-methylthiazol-5(2H)-ylidene]ethyl phosphate + Sulfur-carrier protein + 2 H2O (R10247, EC 2.8.1.10). Catalysed by thiazole synthase: thiG (MAP_3900).
5) 2-[(2R,5Z)-2-Carboxy-4-methylthiazol-5(2H)-ylidene]ethyl phosphate => 2-(2-Carboxy-4-methylthiazol-5-yl)ethyl phosphate. Reaction R09977. No gene is listed for this step.
6) New starting compound: Aminoimidazole ribotide => 4-Amino-2-methyl-5-(phosphooxymethyl)pyrimidine. Aminoimidazole ribotide + S-Adenosyl-L-methionine <=> 4-Amino-2-methyl-5-(phosphooxymethyl)pyrimidine + 5'-Deoxyadenosine + L-Methionine + Formate + CO (R03472, EC 4.1.99.17). Catalysed by phosphomethylpyrimidine synthase: thiC (MAP_3913c).
7) 4-Amino-2-methyl-5-(phosphooxymethyl)pyrimidine => 4-Amino-5-hydroxymethyl-2-methylpyrimidine diphosphate. ATP + 4-Amino-2-methyl-5-(phosphooxymethyl)pyrimidine <=> ADP + 4-Amino-5-hydroxymethyl-2-methylpyrimidine diphosphate (R04509, EC 2.7.4.7). Catalysed by hydroxymethylpyrimidine/phosphomethylpyrimidine kinase: thiD (MAP_3912c).
8) 4-Amino-5-hydroxymethyl-2-methylpyrimidine diphosphate + 2-(2-Carboxy-4-methylthiazol-5-yl)ethyl phosphate => Thiamin monophosphate. 4-Amino-5-hydroxymethyl-2-methylpyrimidine diphosphate + 2-(2-Carboxy-4-methylthiazol-5-yl)ethyl phosphate <=> Thiamin monophosphate + Diphosphate + CO2 (R10712, EC 2.5.1.3). Catalysed by thiamine-phosphate pyrophosphorylase: thiE (MAP_3897c).
9) Thiamin monophosphate => Thiamin diphosphate. ATP + Thiamin monophosphate <=> ADP + Thiamin diphosphate (R00617, EC 2.7.4.16). Catalysed by thiamine-monophosphate kinase: thiL (MAP_3017c).

[Thiamine salvage pathway, HMP/HET => TMP (module M00899, partly present)]
1) 5-(2-Hydroxyethyl)-4-methylthiazole => 4-Methyl-5-(2-phosphooxyethyl)thiazole. Reaction R04448. No gene is listed for this step.
2) New starting compound: 4-Amino-5-hydroxymethyl-2-methylpyrimidine => 4-Amino-2-methyl-5-(phosphooxymethyl)pyrimidine. ATP + 4-Amino-5-hydroxymethyl-2-methylpyrimidine <=> ADP + 4-Amino-2-methyl-5-(phosphooxymethyl)pyrimidine (R03471, EC 2.7.1.49). Catalysed by hydroxymethylpyrimidine/phosphomethylpyrimidine kinase: thiD.
3) 4-Amino-2-methyl-5-(phosphooxymethyl)pyrimidine => 4-Amino-5-hydroxymethyl-2-methylpyrimidine diphosphate. Reaction R04509 (thiD), as in step 7 of module M00895.
4) 4-Amino-5-hydroxymethyl-2-methylpyrimidine diphosphate + 4-Methyl-5-(2-phosphooxyethyl)thiazole => Thiamin monophosphate. 4-Amino-5-hydroxymethyl-2-methylpyrimidine diphosphate + 4-Methyl-5-(2-phosphooxyethyl)thiazole <=> Diphosphate + Thiamin monophosphate (R03223, EC 2.5.1.3). Catalysed by thiamine-phosphate pyrophosphorylase: thiE.

[Further reactions]
Thiamin monophosphate => Thiamine. Thiamin monophosphate + H2O <=> Thiamine + Orthophosphate (R02135, EC 3.1.3.100). Catalysed by ribosome biogenesis GTPase / thiamine phosphate phosphatase: MAP_3335.
Thiamin diphosphate => Thiamin monophosphate. Thiamin diphosphate + H2O <=> Thiamin monophosphate + Orthophosphate (R00615, EC 3.6.1.-). Catalysed by ribosome biogenesis GTPase / thiamine phosphate phosphatase: MAP_3335.
Thiamin diphosphate => Thiamin triphosphate. Thiamin diphosphate + ADP <=> Thiamin triphosphate + AMP (R11319, EC 2.7.4.3). Catalysed by adenylate kinase: adk (MAP_4199).
D-Glyceraldehyde 3-phosphate + Pyruvate => 1-Deoxy-D-xylulose 5-phosphate. Pyruvate + D-Glyceraldehyde 3-phosphate <=> 1-Deoxy-D-xylulose 5-phosphate + CO2 (R05636, EC 2.2.1.7). Catalysed by 1-deoxy-D-xylulose-5-phosphate synthase: dxs (MAP_2803c).
[Enzyme]-cysteine + L-Cysteine => [Enzyme]-S-sulfanylcysteine. [Enzyme]-cysteine + L-Cysteine <=> [Enzyme]-S-sulfanylcysteine + L-Alanine (R07460, EC 2.8.1.7). Catalysed by cysteine desulfurase: MAP_3058c.
